SRR9220350.asm1 (Gibbons-Lab/2021_microbiome_course_data): Membrane bioenergetics
Organism: an organism or community that the file does not name
5 reactions and 16 genes.
The model file names no subsystems; reactions are grouped by the subsystem or pathway that their identifiers have in BiGG, VMH, KEGG or MetaCyc, so a group may be only a fragment of its pathway.

1. Menaquinol oxidase  71 protons
   2 H+ [cytosol] + Menaquinol 7 [cytosol] + 0.5 O2 [cytosol] => H2O [cytosol] + 2 H+ [extracellular space] + Menaquinone 7 [cytosol]
   Genes: (k141_44_56 and k141_44_57) or (k141_8_32 and k141_8_33) or (k141_15_69 and k141_71_22 and k141_71_23 and k141_8_33)
   MetaNetX MNXR97037

2. Menauinol oxidase  72 protons
   4 H+ [cytosol] + Menaquinol 7 [cytosol] + 0.5 O2 [cytosol] => H2O [cytosol] + 4 H+ [extracellular space] + Menaquinone 7 [cytosol]
   Genes: k141_44_56 and k141_44_57 and k141_44_58
   MetaNetX MNXR97038

3. FMN reductase  NADPH dependent
   FMN C17H19N4O9P + H+ + NADPH => Flavin mononucleotide reduced C17H21N4O9P + NADP+  (cytosol)
   Genes: k141_71_57
   MetaNetX MNXR99608

4. Heme O synthase, EC 2.5.1.-
   Farnesyl diphosphate + H2O + Protoheme => Heme O C49H56FeN4O5 + Diphosphate  (cytosol)
   Genes: k141_44_54
   Rhea 28070, 28071; KEGG R07411; MetaNetX MNXR100596

5. Nitrate reductase
   2 H+ [cytosol] + Menaquinol 7 [cytosol] + Nitrate [cytosol] => H2O [cytosol] + 2 H+ [extracellular space] + Menaquinone 7 [cytosol] + Nitrite [cytosol]
   Genes: k141_45_28 or (k141_39_3 and k141_45_28) or (k141_13_32 and k141_13_34 and k141_13_35) or (k141_13_33 and k141_13_34 and k141_13_35)
   MetaNetX MNXR102059